Skeletal Muscle ['T3(81416)'] (ACabbia/tissueModels-distance): Urea cycle/amino group metabolism
Organism: an organism or community that the file does not name
9 reactions and 13 genes.
The model file names no subsystems; reactions are grouped by the subsystem or pathway that their identifiers have in BiGG, VMH, KEGG or MetaCyc, so a group may be only a fragment of its pathway.

1. arginase, EC 3.5.3.1
   L-argininium(1+) + H2O → ornithine + Urea  (cytoplasm)
   Genes: HGNC:663 or HGNC:664

2. glycine amidinotransferase (c), EC 2.1.4.1
   L-argininium(1+) + glycine ⇌ guanidinoacetic acid + ornithine  (cytoplasm)
   Genes: HGNC:4175

3. guanidinoacetate N-methyltransferase (c), EC 2.1.1.2
   S-adenosyl-L-methionine + guanidinoacetic acid ⇌ S-adenosyl-L-homocysteine + creatine + H+  (cytoplasm)
   Genes: HGNC:4136

4. ATP Creatine kinase (c), EC 2.7.3.2
   ATP(4-) + creatine ⇌ ADP(3-) + H+ + N-phosphocreatinate(2-)  (cytoplasm)
   Genes: (HGNC:1991 and HGNC:1994) or HGNC:1991 or HGNC:1994

5. Urea transport via diffusion
   Urea [cytoplasm] ⇌ Urea [mitochondrion]
   Genes: HGNC:643

6. arginase (m), EC 3.5.3.1
   L-argininium(1+) + H2O → ornithine + Urea  (mitochondrion)
   Genes: HGNC:664

7. ornithine transaminase reversible (m), EC 2.6.1.13
   2-oxoglutarate(2-) + ornithine ⇌ L-glutamic 5-semialdehyde + L-glutamate(1-)  (mitochondrion)
   Genes: HGNC:8091

8. ATP Creatine kinase, EC 2.7.3.2
   ATP(4-) + creatine ⇌ ADP(3-) + H+ + N-phosphocreatinate(2-)  (mitochondrion)
   Genes: HGNC:1995 or HGNC:1996 or HGNC:31736

9. spermine synthase, EC 2.5.1.16, 2.5.1.22
   S-adenosylmethioninaminium + spermidine(3+) → 5'-S-methyl-5'-thioadenosine + H+ + spermine(4+)  (cytoplasm)
   Genes: HGNC:11123 or HGNC:11296